Pathway: O-Antigen nucleotide sugar biosynthesis - Achromobacter xylosoxidans NH44784-1996
KEGG pathway axo00541
Organism: Achromobacter xylosoxidans NH44784-1996 (Prokaryotes > Bacteria > Betaproteobacteria > Achromobacter)
Genes are placed on KEGG's reference pathway by orthology. The organism may not use every step.
Class: Metabolism > Glycan biosynthesis and metabolism

## ADP-LDmanHep biosynthesis, sedoheptulose-7P => ADP-LDmanHep (module M00064, complete in this genome)
Step 1: Sedoheptulose 7-phosphate <=> D-glycero-beta-D-manno-Heptose 7-phosphate (R05645, EC 5.3.1.28). Catalysed by D-sedoheptulose 7-phosphate isomerase: NH44784_025171.
Step 2: D-glycero-beta-D-manno-Heptose 7-phosphate => D-glycero-beta-D-manno-Heptose 1,7-bisphosphate. ATP + D-glycero-beta-D-manno-Heptose 7-phosphate <=> ADP + D-glycero-beta-D-manno-Heptose 1,7-bisphosphate (R05646, EC 2.7.1.167). Catalysed by D-glycero-beta-D-manno-heptose-7-phosphate kinase: NH44784_003631.
Step 3: D-glycero-beta-D-manno-Heptose 1,7-bisphosphate => D-glycero-beta-D-manno-Heptose 1-phosphate. D-glycero-beta-D-manno-Heptose 1,7-bisphosphate + H2O <=> D-glycero-beta-D-manno-Heptose 1-phosphate + Orthophosphate (R05647, EC 3.1.3.82). Catalysed by D-glycero-D-manno-heptose 1,7-bisphosphate phosphatase: NH44784_012641, NH44784_059551.
Step 4: D-glycero-beta-D-manno-Heptose 1-phosphate => ADP-D-glycero-beta-D-manno-heptose. ATP + D-glycero-beta-D-manno-Heptose 1-phosphate <=> Diphosphate + ADP-D-glycero-beta-D-manno-heptose (R05644, EC 2.7.7.70). Catalysed by D-glycero-beta-D-manno-heptose 1-phosphate adenylyltransferase: NH44784_016821.
Step 5: ADP-D-glycero-beta-D-manno-heptose <=> ADP-L-glycero-beta-D-manno-heptose (R05176, EC 5.1.3.20). Catalysed by ADP-L-glycero-D-manno-heptose 6-epimerase: NH44784_003621.

## CMP-KDO biosynthesis, ribulose-5P => CMP-KDO (module M00063, complete in this genome)
Step 1: D-Ribulose 5-phosphate <=> D-Arabinose 5-phosphate. D-Arabinose 5-phosphate <=> D-Ribulose 5-phosphate (R01530, EC 5.3.1.13). Catalysed by arabinose-5-phosphate isomerase: NH44784_025331.
Step 2: D-Arabinose 5-phosphate => 3-Deoxy-D-manno-octulosonate 8-phosphate. 3-Deoxy-D-manno-octulosonate 8-phosphate + Orthophosphate <=> Phosphoenolpyruvate + D-Arabinose 5-phosphate + H2O (R03254, EC 2.5.1.55). Catalysed by 2-dehydro-3-deoxyphosphooctonate aldolase (KDO 8-P synthase): NH44784_055071.
Step 3: 3-Deoxy-D-manno-octulosonate 8-phosphate => 3-Deoxy-D-manno-octulosonate. 3-Deoxy-D-manno-octulosonate 8-phosphate + H2O <=> 3-Deoxy-D-manno-octulosonate + Orthophosphate (R03350, EC 3.1.3.45). Catalysed by 3-deoxy-D-manno-octulosonate 8-phosphate phosphatase (KDO 8-P phosphatase): NH44784_025321.
Step 4: 3-Deoxy-D-manno-octulosonate => CMP-3-deoxy-D-manno-octulosonate. CTP + 3-Deoxy-D-manno-octulosonate <=> Diphosphate + CMP-3-deoxy-D-manno-octulosonate (R03351, EC 2.7.7.38). Catalysed by 3-deoxy-manno-octulosonate cytidylyltransferase (CMP-KDO synthetase): NH44784_056511.

## UDP-GalNAcA biosynthesis, UDP-GlcNAc => UDP-GalNAcA (module M01036, complete in this genome)
Step 1: UDP-N-acetyl-alpha-D-glucosamine => UDP-N-acetyl-2-amino-2-deoxy-D-glucuronate. UDP-N-acetyl-alpha-D-glucosamine + 2 NAD+ + H2O <=> UDP-N-acetyl-2-amino-2-deoxy-D-glucuronate + 2 NADH + 2 H+ (R00421, EC 1.1.1.136). Catalysed by UDP-N-acetyl-D-glucosamine/UDP-N-acetyl-D-galactosamine dehydrogenase: NH44784_029471, NH44784_045621.
Step 2: UDP-N-acetyl-2-amino-2-deoxy-D-glucuronate <=> UDP-N-acetyl-D-galactosaminuronic acid (R08706, EC 5.1.3.45). Catalysed by UDP-N-acetylglucosamine/UDP-N-acetyl-alpha-D-glucosaminouronate 4-epimerase: NH44784_029481.
Step 3: From the substrate of step 1: UDP-N-acetyl-alpha-D-glucosamine <=> UDP-N-acetyl-D-galactosamine (R00418, EC 5.1.3.7). Catalysed by UDP-N-acetylglucosamine/UDP-N-acetyl-alpha-D-glucosaminouronate 4-epimerase: NH44784_029481.
Step 4: UDP-N-acetyl-D-galactosamine => UDP-N-acetyl-D-galactosaminuronic acid. UDP-N-acetyl-D-galactosamine + 2 NAD+ + H2O <=> UDP-N-acetyl-D-galactosaminuronic acid + 2 NADH + 2 H+ (R06894, EC 1.1.1.-). Catalysed by UDP-N-acetyl-D-glucosamine/UDP-N-acetyl-D-galactosamine dehydrogenase: NH44784_029471, NH44784_045621.

## GDP-L-Fuc biosynthesis, GDP-Man => GDP-L-Fuc (module M01016, complete in this genome)
Step 1: GDP-mannose => GDP-4-dehydro-6-deoxy-D-mannose. GDP-mannose <=> GDP-4-dehydro-6-deoxy-D-mannose + H2O (R00888, EC 4.2.1.47). Catalysed by GDPmannose 4,6-dehydratase: NH44784_060951.
Step 2: GDP-4-dehydro-6-deoxy-D-mannose => GDP-L-fucose. GDP-L-fucose + NADP+ <=> GDP-4-dehydro-6-deoxy-D-mannose + NADPH + H+ (R05692, EC 1.1.1.271). Catalysed by GDP-L-fucose synthase: NH44784_060961.

## dTDP-L-Rha biosynthesis, Glc-1P => dTDP-L-Rha (module M00793, partly present)
Step 1: D-Glucose 1-phosphate => dTDP-glucose. dTTP + D-Glucose 1-phosphate <=> Diphosphate + dTDP-glucose (R02328, EC 2.7.7.24). Catalysed by glucose-1-phosphate thymidylyltransferase: NH44784_023991.
Step 2: dTDP-glucose => dTDP-4-oxo-6-deoxy-D-glucose. dTDP-glucose <=> dTDP-4-oxo-6-deoxy-D-glucose + H2O (R06513, EC 4.2.1.46). Catalysed by dTDP-glucose 4,6-dehydratase: NH44784_024091.
Step 3: dTDP-4-oxo-6-deoxy-D-glucose => dTDP-4-dehydro-beta-L-rhamnose. Reaction R06514. No gene is listed for this step.
Step 4: dTDP-4-dehydro-beta-L-rhamnose => dTDP-L-rhamnose. dTDP-L-rhamnose + NADP+ <=> dTDP-4-dehydro-beta-L-rhamnose + NADPH + H+ (R02777, EC 1.1.1.133). Catalysed by dTDP-4-dehydrorhamnose reductase: NH44784_038891.

## GDP-DDmanHep biosynthesis, sedoheptulose-7P => GDP-DDmanHep (module M01028, partly present)
Step 1: Sedoheptulose 7-phosphate <=> D-glycero-alpha-D-manno-Heptose 7-phosphate (R09769, EC 5.3.1.28). Catalysed by D-sedoheptulose 7-phosphate isomerase: NH44784_025171.
Step 2: D-glycero-alpha-D-manno-Heptose 7-phosphate => D-glycero-alpha-D-manno-Heptose 1,7-bisphosphate. Reaction R09770. No gene is listed for this step.
Step 3: D-glycero-alpha-D-manno-Heptose 1,7-bisphosphate => D-glycero-alpha-D-manno-Heptose 1-phosphate. D-glycero-alpha-D-manno-Heptose 1,7-bisphosphate + H2O <=> D-glycero-alpha-D-manno-Heptose 1-phosphate + Orthophosphate (R09771, EC 3.1.3.83). Catalysed by D-glycero-D-manno-heptose 1,7-bisphosphate phosphatase: NH44784_012641, NH44784_059551.
Step 4: D-glycero-alpha-D-manno-Heptose 1-phosphate => GDP-D-glycero-alpha-D-manno-heptose. Reaction R09772. No gene is listed for this step.

## Further reactions
UDP-N-acetyl-alpha-D-glucosamine => UDP-2-acetamido-2,6-dideoxy-beta-L-arabino-hexos-4-ulose. UDP-N-acetyl-alpha-D-glucosamine <=> UDP-2-acetamido-2,6-dideoxy-beta-L-arabino-hexos-4-ulose + H2O (R09697, EC 4.2.1.115). Catalysed by UDP-N-acetylglucosamine 4,6-dehydratase: NH44784_023681.
UDP-glucose => UDP-glucuronate. UDP-glucose + H2O + 2 NAD+ <=> UDP-glucuronate + 2 NADH + 2 H+ (R00286, EC 1.1.1.22). Catalysed by UDPglucose 6-dehydrogenase: NH44784_019581, NH44784_023661.
CDP-4-dehydro-6-deoxy-D-glucose => CDP-4-dehydro-3,6-dideoxy-D-glucose. CDP-4-dehydro-3,6-dideoxy-D-glucose + NAD+ + H2O <=> CDP-4-dehydro-6-deoxy-D-glucose + NADH + H+ (R03391, EC 1.17.1.1). Catalysed by CDP-4-dehydro-6-deoxyglucose reductase, E3: NH44784_018761, NH44784_037331.
CDP-4-dehydro-6-deoxy-D-glucose => CDP-4-dehydro-3,6-dideoxy-D-glucose. CDP-4-dehydro-3,6-dideoxy-D-glucose + NADP+ + H2O <=> CDP-4-dehydro-6-deoxy-D-glucose + NADPH + H+ (R03392, EC 1.17.1.1). Catalysed by CDP-4-dehydro-6-deoxyglucose reductase, E3: NH44784_018761, NH44784_037331.
dTDP-4-oxo-6-deoxy-D-glucose => dTDP-4-amino-4,6-dideoxy-D-galactose. dTDP-4-amino-4,6-dideoxy-D-galactose + 2-Oxoglutarate <=> dTDP-4-oxo-6-deoxy-D-glucose + L-Glutamate (R04438, EC 2.6.1.59). Catalysed by dTDP-4-amino-4,6-dideoxygalactose transaminase: NH44784_026311.
UDP-N-acetyl-alpha-D-glucosamine <=> UDP-N-acetyl-D-mannosamine (R00420, EC 5.1.3.14). Catalysed by UDP-N-acetylglucosamine 2-epimerase (non-hydrolysing): NH44784_003811.
D-Mannose 1-phosphate <=> GDP-mannose. GTP + D-Mannose 1-phosphate <=> Diphosphate + GDP-mannose (R00885, EC 2.7.7.13). Catalysed by mannose-1-phosphate guanylyltransferase / mannose-6-phosphate isomerase: NH44784_060931.
D-Glucose 1-phosphate <=> UDP-glucose. UTP + D-Glucose 1-phosphate <=> Diphosphate + UDP-glucose (R00289, EC 2.7.7.9). Catalysed by UTP--glucose-1-phosphate uridylyltransferase: NH44784_006551, NH44784_011251.
N-Acetyl-alpha-D-glucosamine 1-phosphate => UDP-N-acetyl-alpha-D-glucosamine. UTP + N-Acetyl-alpha-D-glucosamine 1-phosphate <=> Diphosphate + UDP-N-acetyl-alpha-D-glucosamine (R00416, EC 2.7.7.23). Catalysed by bifunctional UDP-N-acetylglucosamine pyrophosphorylase / glucosamine-1-phosphate N-acetyltransferase: NH44784_019601.

## Modules complete in this genome
CMP-KDO biosynthesis, ribulose-5P => CMP-KDO (M00063)
ADP-LDmanHep biosynthesis, sedoheptulose-7P => ADP-LDmanHep (M00064)
GDP-L-Fuc biosynthesis, GDP-Man => GDP-L-Fuc (M01016)
UDP-GalNAcA biosynthesis, UDP-GlcNAc => UDP-GalNAcA (M01036)
